One subsystem of Path2Models BMID000000140708, a genome-scale metabolic model of Brachybacterium faecium (strain ATCC 43885 / DSM 4810 / NCIB 9860): 4 reactions and 6 genes.
The model assigns no subsystems; reactions are grouped by the KEGG pathway of their KEGG reaction, so a group may be only a fragment of its pathway. Arrows are two-way because the pipeline did not curate directions.

1. 4-aminobutanal:NAD+ 1-oxidoreductase, EC 1.2.1.-, 1.2.1.19, 1.2.1.3
   H2O + 4-ammoniobutanal + NAD(+) <-> 2 H(+) + NADH(2-) + 4-aminobutanoate  (intracellular)
   Genes: Bfae_02560 or Bfae_28630

2. 3-aminopropanal:NAD+ oxidoreductase, EC 1.2.1.-, 1.2.1.19, 1.2.1.3, 1.2.1.5, 1.2.1.8
   H2O + 3-ammoniopropanal + NAD(+) <-> 2 H(+) + NADH(2-) + beta-alanine zwitterion  (intracellular)
   Genes: Bfae_02560 or Bfae_28630

3. (R)-Pantoate:beta-alanine ligase (AMP-forming), EC 6.3.2.1
   H(+) + diphosphate(3-) + AMP + (R)-pantothenate <-> beta-alanine zwitterion + ATP + (R)-pantoate  (intracellular)
   Genes: Bfae_12880 or MetaCyc_GH3P_1284_MONOMER

4. L-aspartate 1-carboxy-lyase (beta-alanine-forming), EC 4.1.1.11, 4.1.1.15
   H(+) + L-aspartate(1-) <-> CO(2) + beta-alanine zwitterion  (intracellular)
   Genes: Bfae_12570 or MetaCyc_GH3P_1253_MONOMER

Subsystem: beta-Alanine metabolism